Carbapenem biosynthesis - Streptococcus pneumoniae 670-6B (serotype 6B)
KEGG pathway snb00332
Organism: Streptococcus pneumoniae 670-6B (serotype 6B) (Prokaryotes > Bacteria > Bacilli > Streptococcus)
Derived from the reference map by orthology, which does not show that the pathway is active here.
Class: Metabolism > Biosynthesis of other secondary metabolites

Carbapenems are broad-spectrum beta-lactam antibiotics, which are often considered as the antibiotics of last resort. A naturally occurring carbapenem, thienamycin, was first discovered in Streptomyces cattleya. This diagram shows how a simple carbapenem, carbapenem-3-carboxylate, is synthesized from malonyl-CoA and pyrroline-5-carboxylate. For structurally complex carbapenems, such as thienamycin, olivanic acid, epi-thienamycin and carbapenems of the OA-6129 group, uncertainty remains about the mechanism and timing for the inversion of the C-5 carbapenam bridgehead, the desaturation of the C-2/C-3 bond and the attachment of the C-2 and C-6 side chains.

Reactions:
- L-Glutamate => L-Glutamyl 5-phosphate. ATP + L-Glutamate <=> ADP + L-Glutamyl 5-phosphate (R00239, EC 2.7.2.11). Catalysed by glutamate 5-kinase: proB (SP670_1389).
- L-Glutamyl 5-phosphate => L-Glutamate 5-semialdehyde. L-Glutamate 5-semialdehyde + Orthophosphate + NADP+ <=> L-Glutamyl 5-phosphate + NADPH + H+ (R03313, EC 1.2.1.41). Catalysed by glutamate-5-semialdehyde dehydrogenase: proA (SP670_1388).

Compounds on the reference map, across all species:
CoA; L-Glutamate; Malonyl-CoA; L-Cysteine; L-Proline; Pantetheine; Pantetheine 4'-phosphate; L-Glutamate 5-semialdehyde; L-Glutamyl 5-phosphate; (S)-1-Pyrroline-5-carboxylate; Thienamycin; (5R)-Carbapen-2-em-3-carboxylate; Epithienamycin E; (2S,5S)-trans-Carboxymethylproline; (3S,5S)-Carbapenam-3-carboxylic acid; 8-Dehydroxythienamycin; Northienamycin; OA-6129 B1; OA-6129 B2; N-Acetylthienamycin; Epithienamycin F; OA-6129 A; OA-6129 C; MM 4550; Deacetylepithienamycin F; C20817; C20818; C20819; 2,3-Dihydrothienamycin; C20821; C20822; C20823

Related pathways:
- Arginine and proline metabolism
